ecoli_k12-draft (kshitijtandon/fisabio-gapseq-workshop): dTDP-L-rhamnose biosynthesis
Organism: an organism or community that the file does not name
10 reactions and 8 genes.

- Glucose-1-phosphate ⇌ D-glucose-6-phosphate in the cytosol. alpha-D-Glucose 1-phosphate 1,6-phosphomutase (EC 5.4.2.2, 2.7.5.1), encoded by NP_416552.1.
- Ribose 1-phosphate ⇌ ribose-5-phosphate in the cytosol. D-Ribose 1,5-phosphomutase (EC 5.4.2.7, 2.7.5.6), encoded by NP_416552.1 or NP_418800.1.
- Glucose-1-phosphate + TTP ⇌ PPi + dTDPglucose in the cytosol. dTTP:alpha-D-glucose-1-phosphate thymidylyltransferase (EC 2.7.7.24), encoded by NP_416543.1 or NP_418236.1.
- dTDPglucose → H2O + dTDP-4-oxo-6-deoxy-D-glucose in the cytosol. dTDPglucose 4,6-hydro-lyase (EC 4.2.1.46), encoded by NP_416545.1 or YP_026255.1.
- dTDP-4-oxo-6-deoxy-D-glucose ⇌ dTDP-4-oxo-L-rhamnose in the cytosol. dTDP-4-dehydro-6-deoxy-D-glucose 3,5-epimerase (EC 5.1.3.13), encoded by NP_416542.1.
- NADP + dTDP-rhamnose ⇌ H+ + NADPH + dTDP-4-oxo-L-rhamnose in the cytosol. dTDP-6-deoxy-L-mannose:NADP+ 4-oxidoreductase (EC 1.1.1.133), encoded by NP_416544.1.
- alpha-D-Hexose 1-phosphate ⇌ alpha-D-Hexose 6-phosphate in the cytosol. alpha-D-Hexose 1-phosphate 1,6-phosphomutase (EC 5.4.2.2, 2.7.5.1), encoded by NP_416552.1.
- NADP + GDP-L-rhamnose ⇌ H+ + NADPH + GDP-4-oxo-L-rhamnose in the cytosol. dTDP-6-deoxy-L-mannose:NADP+ 4-oxidoreductase (EC 1.1.1.133), encoded by NP_416544.1.
- Glucose-1-phosphate ⇌ beta-D-Glucose 6-phosphate in the cytosol. alpha-D-glucose 1,6-phosphomutase (EC 5.4.2.2, 2.7.5.1), encoded by NP_416552.1.
- Ribose 1-phosphate ⇌ alpha-D-Ribose 5-phosphate in the cytosol. D-Ribose 1,5-phosphomutase (EC 5.4.2.7, 2.7.5.6), encoded by NP_416552.1 or NP_418800.1.